One subsystem of SRR9205936.asm1 (Gibbons-Lab/2021_microbiome_course_data), a genome-scale metabolic model of an organism or community that the file does not name: 31 reactions and 20 genes.
The model file names no subsystems; reactions are grouped by the subsystem or pathway that their identifiers have in BiGG, VMH, KEGG or MetaCyc, so a group may be only a fragment of its pathway.

- 1,2-Dihydroxy-5-(methylthio)pent-1-en-3-one + O2 -> 4-Methylthio-2-oxobutanoate + Formate + H+ in the cytosol. Acireductone dioxygenase (EC 1.13.11.54), no gene assigned. Rhea 24504, 24505; KEGG R07364; MetaNetX MNXR95227.
- 4-Methylthio-2-oxobutanoate + L-Glutamate <-> 2-Oxoglutarate + H+ + L-Methionine in the cytosol. Methionine transaminase (EC 2.6.1.5, 2.6.1.57), encoded by k141_29_39. Rhea 25796, 25797; KEGG R07396; MetaNetX MNXR95923.
- ATP + H2O + L-Methionine -> S-Adenosyl-L-methionine + Phosphate + Diphosphate in the cytosol. Methionine adenosyltransferase (EC 2.5.1.6), encoded by k141_23_95. Rhea 21080, 21081; KEGG R00177; MetaNetX MNXR101407.
- S-Adenosyl-L-methionine + Cytosine <-> 5-Methylcytosine + S-Adenosyl-L-homocysteine + H+ in the cytosol. Cytosine 5 methyltransferase (EC 2.1.1.37), encoded by k141_37_51. MetaNetX MNXR97062.
- S-Adenosyl-L-homocysteine + H2O -> Adenine + S-Ribosyl-L-homocysteine in the cytosol. S-adenosylhomocysteine nucleosidase (EC 3.2.2.9), encoded by k141_12_47. Rhea 17805, 17806; KEGG R00194; MetaNetX MNXR95625.
- S-Ribosyl-L-homocysteine -> 4,5-dihydroxy-2,3-pentanedione + L-Homocysteine in the cytosol. S-ribosylhomocysteine cleavage enzyme (EC 4.4.1.21), no gene assigned. Rhea 17753, 17754; KEGG R01291; MetaNetX MNXR104026.
- ATP + 4,5-dihydroxy-2,3-pentanedione -> ADP + (4S)-4-hydroxy-5-phosphonooxypentane-2,3-dione + H+ in the cytosol. Autoinducer-2 kinase, no gene assigned.
- (4S)-4-hydroxy-5-phosphonooxypentane-2,3-dione -> 3-hydroxy-5-phosphonooxypentane-2,4-dione in the cytosol. Phospho-AI-2 isomerase, encoded by k141_35_107.
- CoA + 3-hydroxy-5-phosphonooxypentane-2,4-dione -> Acetyl-CoA + Dihydroxyacetone phosphate in the cytosol. 3-hydroxy-2,4-pentadione 5-phosphate thiolase, encoded by k141_12_60.
- Acetyl-CoA + L-Homoserine -> O Acetyl L homoserine + CoA in the cytosol. Homoserine O trans acetylase (EC 2.3.1.31), encoded by k141_29_35 or k141_66_159. Rhea 13701, 13702; KEGG R01776; MetaNetX MNXR100736.
- O Acetyl L homoserine + Methanethiol -> Acetate + H+ + L-Methionine in the cytosol. O acetylhomoserine  thiol  lyase (EC 2.5.1.49), encoded by k141_66_159 or (k141_25_12 and k141_66_159). Rhea 10048, 10049; KEGG R00651; MetaNetX MNXR95634.
- Acetate + H+ + L-Homocysteine + Sulfite + Oxidized thioredoxin -> O Acetyl L homoserine + Reduced thioredoxin + Thiosulfate in the cytosol. HCYSS2, encoded by k141_66_159.
- O Acetyl L homoserine + Hydrogen sulfide -> Acetate + H+ + L-Homocysteine in the cytosol. O acetylhomoserine  thiol  lyase (EC 2.5.1.49), encoded by k141_66_159. Rhea 27822, 27823; KEGG R01287; MetaNetX MNXR95631.
- O Acetyl L homoserine + L-Cysteine <-> Acetate + L-Cystathionine + H+ in the cytosol. Metb1 (rev) (EC 2.5.1.48), encoded by k141_66_159. Rhea 30931, 30932; KEGG R03217; MetaNetX MNXR95637.
- L-Cystathionine + H2O -> 2-Oxobutanoate + L-Cysteine + Ammonium in the cytosol. Cystathionine g lyase (EC 4.4.1.1), encoded by k141_32_34 or k141_66_159. Rhea 14005, 14006; KEGG R01001; MetaNetX MNXR97012.
- L-Cysteine + O-Succinyl-L-homoserine -> L-Cystathionine + H+ + Succinate in the cytosol. O-succinylhomoserine lyase (L-cysteine) (EC 2.5.1.48), encoded by k141_32_34 or k141_66_159. Rhea 20397, 20398; KEGG R03260; MetaNetX MNXR104380.
- L-Cystathionine + H2O -> L-Homocysteine + Ammonium + Pyruvate in the cytosol. Cystathionine b-lyase (EC 4.4.1.8), encoded by k141_27_273 or k141_32_33 or k141_32_34 or k141_66_159. Rhea 13965, 13966; KEGG R01286; MetaNetX MNXR96469.
- S-Adenosyl-L-homocysteine + H2O <-> Adenosine + L-Homocysteine in the cytosol. Adenosylhomocysteinase (EC 3.3.1.1), encoded by k141_41_29. Rhea 21708, 21709; KEGG R00192; MetaNetX MNXR95492.
- L-Homocysteine + L-Serine -> L-Cystathionine + H2O in the cytosol. Cystathionine beta synthase (EC 4.2.1.22), encoded by k141_25_12. Rhea 10112, 10113; KEGG R01290; MetaNetX MNXR97019.
- S-Adenosyl-L-methionine + L-Homocysteine -> S-Adenosyl-L-homocysteine + H+ + L-Methionine in the cytosol. Homocysteine S-methyltransferase (EC 2.1.1.10), encoded by k141_39_221 or k141_72_345. Rhea 21820, 21821; KEGG R00650; MetaNetX MNXR100577.
- H2O + L-Methionine -> 2-Oxobutanoate + Methanethiol + Ammonium in the cytosol. Methionine g lyase (EC 4.4.1.11), encoded by k141_66_159. Rhea 23800, 23801; KEGG R00654; MetaNetX MNXR101474.
- Hydrogen peroxide + L-Methionine -> H2O + L-Methionine Sulfoxide in the cytosol. Methionine oxidation (spontaneous), spontaneous (no gene). MetaNetX MNXR101479.
- L-Methionine Sulfoxide + Reduced thioredoxin -> H2O + L-Methionine + Oxidized thioredoxin in the cytosol. L-methionine-S-oxide reductase (EC 1.8.4.13, 1.8.4.14), encoded by k141_58_75 or k141_60_47 or k141_72_364 or (k141_15_16 and k141_60_47) or (k141_15_16 and k141_72_364) or (k141_58_75 and k141_60_47). KEGG R02025; MetaNetX MNXR101484.
- Hydrogen peroxide + L-Methionine -> H2O + L-methionine-R-sulfoxide in the cytosol. Methionine oxidation 2 (spontaneous), spontaneous (no gene). MetaNetX MNXR138590.
- L-methionine-R-sulfoxide + Reduced thioredoxin -> H2O + L-Methionine + Oxidized thioredoxin in the cytosol. L-methionine-R-sulfoxide reductase (EC 1.8.4.14), encoded by k141_58_75 or k141_60_47 or k141_72_364 or (k141_15_16 and k141_60_47) or (k141_15_16 and k141_72_364) or (k141_58_75 and k141_60_47). KEGG R07608; MetaNetX MNXR138594.
- L-Homocysteine + 5 Methyltetrahydropteroyltri L glutamate C25H36N8O12 <-> Tetrahydropteroyltri L glutamate C24H34N8O12 + L-Methionine in the cytosol. MS_1, encoded by k141_5_63.
- 5-Methyltetrahydrofolate + L-Homocysteine -> H+ + L-Methionine + 5,6,7,8-Tetrahydrofolate in the cytosol. Methionine synthase (EC 2.1.1.13), encoded by k141_72_345. Rhea 11172, 11173; KEGG R00946; MetaNetX MNXR101481.
- Hydrogen sulfide + O-Succinyl-L-homoserine <-> L-Homocysteine + Succinate + H+ in the cytosol. O succinylhomoserine lyase  H2S (EC 2.5.1.-, 2.5.1.48), encoded by k141_66_159. Rhea 27826, 27827; KEGG R01288; MetaNetX MNXR104382.
- Hydrogen sulfide + O-Succinyl-L-homoserine <-> H+ + L-Homocysteine + Succinate in the cytosol. O-succinylhomoserine lyase (H2S) (EC 2.5.1.-, 2.5.1.48), encoded by k141_66_159. Rhea 27826, 27827; KEGG R01288; MetaNetX MNXR104382.
- L-Homoserine + Succinyl-CoA -> CoA + O-Succinyl-L-homoserine in the cytosol. Homoserine O-succinyltransferase (EC 2.3.1.46), encoded by k141_29_35. Rhea 22008, 22009; KEGG R01777; MetaNetX MNXR100741.
- H2O + O-Succinyl-L-homoserine -> 2-Oxobutanoate + H+ + Ammonium + Succinate in the cytosol. O succinylhomoserine lyase  elimination   reversible (EC 2.5.1.48, 4.2.99.9), encoded by k141_66_159. KEGG R00999; MetaNetX MNXR104384.

Genes: k141_12_47, k141_41_29, k141_66_159, k141_25_12, k141_29_39, k141_32_34, k141_27_273, k141_32_33, k141_37_51, k141_39_221, k141_72_345, k141_29_35, k141_23_95, k141_58_75, k141_60_47, k141_72_364, k141_15_16, k141_5_63, k141_35_107, k141_12_60

Subsystem: Methionine Metabolism